Gut microbiome atlas model msp_1525: Valine, leucine and isoleucine biosynthesis
Organism: [Clostridium] hylemonae (metagenomic species pangenome msp_1525)
9 reactions.
The model file names no subsystems; reactions are grouped by the subsystem or pathway that their identifiers have in BiGG, VMH, KEGG or MetaCyc, so a group may be only a fragment of its pathway.

- NADH + CO2 + 2-Oxobutyrate <=> NAD + D-erythro-3-Methylmalate in the cytosol. rxn00735 (EC 1.1.1.85), no gene assigned.
- H2O + Citraconate <=> D-erythro-3-Methylmalate in the cytosol. rxn02751, no gene assigned.
- H2O + Acetyl-CoA + 3-Methyl-2-oxobutanoate => CoA + H+ + 2-Isopropylmalate in the cytosol. 3-Carboxy-3-hydroxy-4-methylpentanoate 3-methyl-2-oxobutanoate-lyase (EC 2.3.3.13, 4.1.3.12), no gene assigned.
- 2-Isopropylmalate <=> H2O + 2-Isopropylmaleate in the cytosol. 2-Isopropylmalate hydro-lyase (EC 4.2.1.33), no gene assigned.
- 3-Isopropylmalate <=> H2O + 2-Isopropylmaleate in the cytosol. 3-Isopropylmalate hydro-lyase (EC 4.2.1.33), no gene assigned.
- D-Citramalate <=> H2O + Citraconate in the cytosol. (R)-2-Methylmalate hydro-lyase (EC 4.2.1.35), no gene assigned.
- NAD + 3-Isopropylmalate <=> NADH + H+ + 2-isopropyl-3-oxosuccinate in the cytosol. 3-Isopropylmalate:NAD+ oxidoreductase (EC 1.1.1.85), no gene assigned.
- 2,3-Dihydroxy-3-methylvalerate => H2O + 3MOP in the cytosol. (R)-2,3-Dihydroxy-3-methylpentanoate hydro-lyase (EC 4.2.1.9), no gene assigned.
- Pyruvate + H+ + 2-Oxobutyrate => CO2 + 2-Aceto-2-hydroxybutanoate in the cytosol. 2-aceto-2-hydroxybutanoate synthase (EC 4.1.3.18), no gene assigned.